Cofactor and Prosthetic Group Biosynthesis in an organism or community that the file does not name
Subsystem of l_rhamnosus_GG (BioSystemsUM/lab_models), a genome-scale metabolic model of an organism or community that the file does not name. It holds 37 reactions and 38 genes.
The model file names no subsystems; reactions are grouped by the subsystem or pathway that their identifiers have in BiGG, VMH, KEGG or MetaCyc, so a group may be only a fragment of its pathway.

reaction | equation | compartment | EC | gene rule | PMID
Dimethylallyltranstransferase | Dimethylallyl diphosphate + Isopentenyl diphosphate -> Geranyl diphosphate + Diphosphate | cytoplasm | 2.5.1.1 | LG01680 [LGG_01680] | -
Dihydrofolate synthase | ATP + Dihydropteroate + L-Glutamate -> ADP + 7,8-Dihydrofolate + H+ + Phosphate | cytoplasm | 6.3.2.12, 6.3.2.17 | LG01102 [LGG_01102] or LG01262 [LGG_01262] | -
Dihydrofolate reductase | 7,8-Dihydrofolate + H+ + NADPH -> NADP+ + 5,6,7,8-Tetrahydrofolate | cytoplasm | 1.5.1.3 | LG01398 [LGG_01398] | -
Pyridoxine kinase | ATP + Pyridoxine -> ADP + H+ + Pyridoxine 5-phosphate | cytoplasm | 2.7.1.35 | LG00595 [LGG_00595] | -
Pyridoxine 5'-phosphate oxidase | O2 + Pyridoxine 5-phosphate -> Hydrogen peroxide + Pyridoxal 5-phosphate | cytoplasm | 1.4.3.5 | LG01090 [LGG_01090] | -
3-Oxo-pimeloyl-[ACP] methyl ester dehydratase | 3-Hydroxypimeloyl-acyl-carrier protein methyl ester <-> Enoylpimeloyl-acyl-carrier protein methyl ester + H2O | cytoplasm | 4.2.1.59 | LG02122 [LGG_02122] or LG02113 [LGG_02113] | -
Lipoate-ATP adenylate transferase | (R)-Lipoate + ATP -> Lipoyl-AMP + Diphosphate | cytoplasm | 2.7.7.63, 6.3.1.20 | LG00902 [LGG_00902] | -
Nmn hydrolysis | H2O + NMN -> Phosphate + N Ribosylnicotinamide | cytoplasm | 3.1.3.-, 3.1.3.5 | LG00740 [LGG_00740] or LG02376 [LGG_02376] or LG01370 [LGG_01370] | -
Coproporphyrinogen oxidase (O2 required) | Coproporphyrinogen III + O2 -> 2 CO2 + 2 H2O + Protoporphyrinogen IX | cytoplasm | 1.3.3.3 | LG01607 [LGG_01607] | -
NAD kinase | ATP + NAD+ -> ADP + H+ + NADP+ | cytoplasm | 2.7.1.23 | LG00013 [LGG_00013] | -
Gamma-glutamylcysteine synthetase | ATP + L-Cysteine + L-Glutamate -> ADP + Gamma-L-Glutamyl-L-cysteine + H+ + Phosphate | cytoplasm | 6.3.2.2 | LG01213 [LGG_01213] | -
Glutathione synthase | ATP + Gamma-L-Glutamyl-L-cysteine + Glycine -> ADP + Reduced glutathione + H+ + Phosphate | cytoplasm | 6.3.2.3 | LG00377 [LGG_00377] or LG01213 [LGG_01213] | -
Hydroxymethylpyrimidine kinase (ATP) | 4-Amino-5-hydroxymethyl-2-methylpyrimidine + ATP -> 4-Amino-2-methyl-5-phosphomethylpyrimidine + ADP + H+ | cytoplasm | 2.7.1.49 | LG00681 [LGG_00681] or LG00370 [LGG_00370] | -
Phosphomethylpyrimidine kinase | 4-Amino-2-methyl-5-phosphomethylpyrimidine + ATP -> 2-Methyl-4-amino-5-hydroxymethylpyrimidine diphosphate + ADP | cytoplasm | 2.7.4.7 | LG00681 [LGG_00681] | -
Thiamine-phosphate diphosphorylase | 2-Methyl-4-amino-5-hydroxymethylpyrimidine diphosphate + 4-Methyl-5-(2-phosphoethyl)-thiazole + H+ <-> Diphosphate + Thiamin monophosphate | cytoplasm | 2.5.1.3 | LG00369 [LGG_00369] | -
Pyridoxal kinase | ATP + Pyridoxal -> ADP + H+ + Pyridoxal 5-phosphate | cytoplasm | 2.7.1.35 | LG00595 [LGG_00595] | -
Ferrochelatase | Fe2+ + Protoporphyrin -> 2 H+ + Protoheme | cytoplasm | 4.99.1.1 | LG01889 [LGG_01889] | -
Nicotinic acid mononucleotide pyrophosphorylase | ATP + H2O + Nicotinate + 5-Phospho-alpha-D-ribose 1-diphosphate -> ADP + Nicotinate D-ribonucleotide + Phosphate + Diphosphate | cytoplasm | 6.3.4.21 | LG02473 [LGG_02473] or LG02053 [LGG_02053] | -
Cob(I)alamin adenosyltransferase | ATP + Cob(I)alamin + H+ -> Adenosylcobalamin + Inorganic triphosphate | cytoplasm | 2.5.1.17 | LG02293 [LGG_02293] or LG02259 [LGG_02259] | -
Pantothenate kinase | ATP + (R)-Pantothenate -> D-4-Phosphopantothenate + ADP + H+ | cytoplasm | 2.7.1.33 | LG01969 [LGG_01969] | -
Phosphopantothenate-cysteine ligase | D-4-Phosphopantothenate + CTP + L-Cysteine -> N-((R)-4-Phosphopantothenoyl)-L-cysteine + CMP + H+ + Diphosphate | cytoplasm | 6.3.2.5 | LG00710 [LGG_00710] | -
Phosphopantothenoylcysteine decarboxylase | N-((R)-4-Phosphopantothenoyl)-L-cysteine + H+ -> CO2 + Pantetheine 4-phosphate | cytoplasm | 4.1.1.36 | LG00710 [LGG_00710] | -
Panthetheine phosphate adenylyltransferase | ATP + H+ + Pantetheine 4-phosphate <-> Dephospho-CoA + Diphosphate | cytoplasm | 2.7.7.3 | LG00409 [LGG_00409] | -
Dephospho-CoA kinase | ATP + Dephospho-CoA -> ADP + CoA + H+ | cytoplasm | 2.7.1.24 | LG01573 [LGG_01573] | -
Triphosphoribosyl-dephospho-CoA synthase | ATP + Dephospho-CoA -> 2-(5-triphosphoribosyl)-3-dephospho-CoA + Adenine | cytoplasm | 2.4.2.52 | LG01910 [LGG_01910] or LG01035 [LGG_01035] | -
Undecaprenyl diphosphate synthase | Farnesyl diphosphate + 8 Isopentenyl diphosphate -> 8 Diphosphate + Undecaprenyl diphosphate | cytoplasm | 2.5.1, 2.5.1.31, 2.5.1. | LG01621 [LGG_01621] | -
NAD synthase (nh3) | Ammonium + ATP + Deamino-NAD+ -> AMP + H+ + NAD+ + Diphosphate | cytoplasm | 6.3.1.5, 6.3.5.1 | LG02887 [LGG_02887] | -
3-Oxo-glutaryl-[ACP] methyl ester dehydratase | 3-Hydroxyglutaryl-acyl-carrier protein methyl ester <-> Enoylglutaryl-acyl-carrier protein methyl ester + H2O | cytoplasm | 4.2.1.59 | LG02122 [LGG_02122] or LG02113 [LGG_02113] | -
Pyridoxamine kinase | ATP + Pyridoxamine -> ADP + H+ + Pyridoxamine 5-phosphate | cytoplasm | 2.7.1.35 | LG00595 [LGG_00595] | -
Pyridoxamine 5'-phosphate oxidase | H2O + O2 + Pyridoxamine 5-phosphate -> Ammonium + Hydrogen peroxide + Pyridoxal 5-phosphate | cytoplasm | 1.4.3.5 | LG01090 [LGG_01090] | -
Riboflavin kinase | ATP + Riboflavin -> ADP + FMN + H+ | cytoplasm | 2.7.1.26 | LG00821 [LGG_00821] | -
FMN adenylyltransferase | ATP + FMN + H+ -> FAD + Diphosphate | cytoplasm | 2.7.7.2 | LG00389 [LGG_00389] | -
Hydroxyethylthiazole kinase | 4-Methyl-5-(2-hydroxyethyl)-thiazole + ATP -> 4-Methyl-5-(2-phosphoethyl)-thiazole + ADP + H+ | cytoplasm | 2.7.1.50 | LG00368 [LGG_00368] | -
O-succinylbenzoate-CoA synthase | H2O + O-Succinylbenzoate <-> 2-Succinyl-6-hydroxy-2,4-cyclohexadiene-1-carboxylate | cytoplasm | 4.2.1.113 | LG00433 [LGG_00433] | -
4-Hydroxy-L-threonine synthase | H2O + O-Phospho-4-hydroxy-L-threonine <-> 4-Hydroxy-L-threonine + Phosphate | cytoplasm | 4.2.3, 4.2.3.1 | LG02154 [LGG_02154] | -
FMN reductase | Reduced FMN + NADP+ -> FMN + H+ + NADPH | cytoplasm | 1.5.1.-, 1.5.1.38, 1.5.1.39 | LG00389 [LGG_00389] | -
Glutathione oxidoreductase | Oxidized glutathione + H+ + NADPH -> 2 Reduced glutathione + NADP+ | cytoplasm | 1.8.1.7 | LG02615 [LGG_02615] | -

Genes: LG00369, LG01680, LG01102, LG01262, LG00595, LG02122, LG02113, LG00389, LG00902, LG00740, LG02376, LG01370, LG01573, LG01607, LG00013, LG01213, LG00409, LG00681, LG00370, LG01090, LG01889, LG02473, LG02053, LG02293, LG02259, LG01969, LG01621, LG01398, LG00710, LG00377, LG02887, LG00821, LG00368, LG01910, LG01035, LG00433, LG02154, LG02615